pyrimidine ribonucleosides salvage I in Flavonifractor plautii
Subsystem of YL31 (AGStecher/OMM12-Resource), a genome-scale metabolic model of Flavonifractor plautii. It holds 22 reactions and 1 gene.

reaction | equation | compartment | EC | gene rule | PMID
rxn00365_c0: ATP:cytidine 5'-phosphotransferase | ATP + Cytidine -> H+ + ADP + CMP | cytosol | 2.7.1.48 | QQR07078_1 | -
rxn00368_c0: UTP:cytidine 5'-phosphotransferase | UTP + Cytidine -> H+ + UDP + CMP | cytosol | 2.7.1.48 | QQR07078_1 | -
rxn00369_c0: GTP:cytidine 5'-phosphotransferase | GTP + Cytidine -> H+ + GDP + CMP | cytosol | 2.7.1.48 | QQR07078_1 | -
rxn00707_c0: ITP:cytidine 5'-phosphotransferase | Cytidine + ITP -> H+ + CMP + IDP | cytosol | 2.7.1.48 | QQR07078_1 | -
rxn01128_c0: dATP:cytidine 5'-phosphotransferase | Cytidine + dATP -> H+ + CMP + dADP | cytosol | 2.7.1.48 | QQR07078_1 | -
rxn01368_c0: Cytidine aminohydrolase | H2O + H+ + Cytidine -> NH3 + Uridine | cytosol | 3.5.4.5, 3.5.4.14 | - | -
rxn00709_c0: ATP:uridine 5'-phosphotransferase | ATP + Uridine -> H+ + ADP + UMP | cytosol | 2.7.1.48 | QQR07078_1 | -
rxn00712_c0: UTP:uridine 5'-phosphotransferase | UTP + Uridine -> H+ + UDP + UMP | cytosol | 2.7.1.48 | QQR07078_1 | -
rxn00713_c0: GTP:uridine 5'-phosphotransferase | GTP + Uridine -> H+ + UMP + GDP | cytosol | 2.7.1.48 | QQR07078_1 | -
rxn00715_c0: ITP:uridine 5'-phosphotransferase | ITP + Uridine -> H+ + UMP + IDP | cytosol | 2.7.1.48 | QQR07078_1 | -
rxn01129_c0: dATP:uridine 5'-phosphotransferase | Uridine + dATP -> H+ + UMP + dADP | cytosol | 2.7.1.48 | QQR07078_1 | -
rxn01370_c0: dGTP:uridine 5'-phosphotransferase | Uridine + dGTP -> H+ + UMP + dGDP | cytosol | 2.7.1.48 | QQR07078_1 | -
rxn01516_c0: dTTP:uridine 5'-phosphotransferase | Uridine + TTP -> H+ + UMP + dTDP | cytosol | 2.7.1.48 | QQR07078_1 | -
rxn01674_c0: dCTP:uridine 5'-phosphotransferase | Uridine + dCTP -> H+ + UMP + dCDP | cytosol | 2.7.1.48 | QQR07078_1 | -
rxn01679_c0: dUTP:uridine 5'-phosphotransferase | Uridine + dUTP -> H+ + UMP + dUDP | cytosol | 2.7.1.48 | QQR07078_1 | -
rxn01510_c0: dGTP:cytidine 5'-phosphotransferase | Cytidine + dGTP -> H+ + CMP + dGDP | cytosol | 2.7.1.48 | QQR07078_1 | -
rxn01515_c0: dTTP:cytidine 5'-phosphotransferase | Cytidine + TTP -> H+ + CMP + dTDP | cytosol | 2.7.1.48 | QQR07078_1 | -
rxn01705_c0: dCTP:cytidine 5'-phosphotransferase | Cytidine + dCTP -> H+ + CMP + dCDP | cytosol | 2.7.1.48 | QQR07078_1 | -
rxn01706_c0: dUTP:cytidine 5'-phosphotransferase | Cytidine + dUTP -> H+ + CMP + dUDP | cytosol | 2.7.1.48 | QQR07078_1 | -
rxn01800_c0: Deoxycytidine aminohydrolase | H2O + H+ + Deoxycytidine -> NH3 + Deoxyuridine | cytosol | 3.5.4.5, 3.5.4.14 | - | -
rxn11749_c0: 5'-deoxy-5-fluorocytidine aminohydrolase | H2O + H+ + 5'-Deoxy-5-fluorocytidine -> NH3 + Doxifluridine | cytosol | 3.5.4.5, 3.5.4.14 | - | -
rxn11760_c0: ATP:5-fluorouridine 5'-phosphotransferase | ATP + 5-Fluorouridine -> ADP + 5-Fluorouridine monophosphate | cytosol | 2.7.1.48 | QQR07078_1 | -